output_orthofinder_from_CFT073 (PaulineGHG/aucomana): pyruvate fermentation to propanoate I
Organism: an organism or community that the file does not name
3 reactions and 9 genes.

- (S)-malate <=> H2O + fumarate in the cytosol. Fumarate hydratase class II, encoded by (EC042_1780) or (EC042_4487) or (EC042_1779).
- a menaquinol + fumarate <=> a menaquinone + succinate in the cytosol. Fumarate reductase 13 kDa hydrophobic protein, encoded by (EC042_4627) or (EC042_4629) or (EC042_4630) or (EC042_4628).
- (S)-malate + NAD+ <=> oxaloacetate + NADH + H+ in the cytosol. NAD-dependent malic enzyme, encoded by (EC042_3521) or (EC042_1612).